Path2Models BMID000000140217: Ubiquinone and other terpenoid-quinone biosynthesis
Organism: Janthinobacterium sp. (strain Marseille)
21 reactions and 21 genes.
The model assigns no subsystems; reactions are grouped by the KEGG pathway of their KEGG reaction, so a group may be only a fragment of its pathway. Arrows are two-way because the pipeline did not curate directions.

- H(+) + 2-methoxy-6-(all-trans-octaprenyl)phenol + S-adenosyl-L-homocysteine <=> S-adenosyl-L-methionine + 3-(all-trans-octaprenyl)benzene-1,2-diol in the intracellular. S-adenosyl-L-methionine:3-(all-trans-octaprenyl)benzene-1,2-diol 2-O-methyltransferase (EC 2.1.1.222, 2.1.1.64), encoded by mma_2678 or mma_3439 or MetaCyc_GJ8U_2722_MONOMER.
- 3-(all-trans-octaprenyl)benzene-1,2-diol + H2O + NADP(+) <=> H(+) + 2-octaprenylphenol + dioxygen + NADPH in the intracellular. R04987 (EC 1.14.13.-), encoded by mma_3108 or MetaCyc_GJ8U_3153_MONOMER.
- H(+) + 4-hydroxy-3-octaprenylbenzoate <=> CO(2) + 2-octaprenylphenol in the intracellular. 3-octaprenyl-4-hydroxybenzoate carboxy-lyase (EC 4.1.1.-), encoded by mma_2335 or mma_3265 or MetaCyc_GJ8U_2376_MONOMER or MetaCyc_GJ8U_3311_MONOMER.
- H(+) + 4-Hydroxy-3-polyprenylbenzoate <=> CO(2) + 2-Polyprenylphenol in the intracellular. 4-hydroxy-3-polyprenylbenzoate carboxy-lyase (EC 4.1.1.-), encoded by mma_2335 or mma_3265.
- H2O + NADP(+) + 2-Polyprenyl-6-hydroxyphenol <=> H(+) + dioxygen + 2-Polyprenylphenol + NADPH in the intracellular. 2-polyprenylphenol,NADPH:oxygen oxidoreductase (6-hydroxylating), encoded by mma_3108.
- H2O + NADP(+) + 2-Polyprenyl-3-methyl-5-hydroxy-6-methoxy-1,4-benzoquinone <=> H(+) + dioxygen + NADPH + 2-Polyprenyl-3-methyl-6-methoxy-1,4-benzoquinone in the intracellular. R08775 (EC 1.14.13.-), encoded by mma_0292.
- S-adenosyl-L-homocysteine + 2-Polyprenyl-3-methyl-6-methoxy-1,4-benzoquinone <=> S-adenosyl-L-methionine + 2-Polyprenyl-6-methoxy-1,4-benzoquinone in the intracellular. R08774 (EC 2.1.1.201), encoded by mma_3111.
- H2O + 2-Polyprenyl-6-methoxy-1,4-benzoquinone <=> dioxygen + 2-Polyprenyl-6-methoxyphenol in the intracellular. R08773 (EC 1.14.13.-), encoded by mma_0413.
- H(+) + S-adenosyl-L-homocysteine + 2-Polyprenyl-6-methoxyphenol <=> S-adenosyl-L-methionine + 2-Polyprenyl-6-hydroxyphenol in the intracellular. S-adenosyl-L-methionine:3-polyprenylcatechol 1-O-methyltransferase (EC 2.1.1.222), encoded by mma_2678 or mma_3439.
- S-adenosyl-L-homocysteine + Ubiquinone <=> S-adenosyl-L-methionine + 2-Polyprenyl-3-methyl-5-hydroxy-6-methoxy-1,4-benzoquinone in the intracellular. R08781 (EC 2.1.1.114, 2.1.1.64), encoded by mma_2678 or mma_3439.
- H(+) + S-adenosyl-L-homocysteine + Ubiquinone-8 <=> S-adenosyl-L-methionine + 5-hydroxy-6-methoxy-3-methyl-2-octaprenyl-1,4-benzoquinone in the intracellular. R05614 (EC 2.1.1.64), encoded by mma_2678 or mma_3439.
- H(+) + Phylloquinone + S-adenosyl-L-homocysteine <=> S-adenosyl-L-methionine + demethylphylloquinone in the intracellular. R06859 (EC 2.1.1.163), encoded by mma_3111.
- H(+) + S-adenosyl-L-homocysteine + Menaquinone <=> S-adenosyl-L-methionine + 2-Demethylmenaquinone in the intracellular. S-adenosyl-L-methione:demethylmenaquinone methyltransferase (EC 2.1.1.163), encoded by mma_3111.
- H(+) + S-adenosyl-L-homocysteine + 2-Octaprenyl-3-methyl-6-methoxy-1,4-benzoquinone <=> S-adenosyl-L-methionine + 6-methoxy-2-octaprenyl-1,4-benzoquinone in the intracellular. methyltransferase (EC 2.1.1.163, 2.1.1.201), encoded by mma_3111.
- 2-methoxy-6-(all-trans-octaprenyl)phenol + dioxygen + NADPH <=> 6-methoxy-2-octaprenyl-1,4-benzoquinone + H2O + NADP(+) in the intracellular. R04989 (EC 1.14.13.-), encoded by mma_0413.
- H(+) + H2O + NADP(+) + 2-Hexaprenyl-3-methyl-5-hydroxy-6-methoxy-1,4-benzoquinone <=> H(+) + dioxygen + NADPH + 2-Hexaprenyl-3-methyl-6-methoxy-1,4-benzoquinone in the intracellular. R04984 (EC 1.14.13.-), encoded by mma_0292.
- 2-oxoglutarate + L-tyrosine zwitterion <=> 3-(4-hydroxyphenyl)pyruvate + L-glutamate in the intracellular. L-tyrosine:2-oxoglutarate aminotransferase (EC 2.6.1.1, 2.6.1.5, 2.6.1.57, 2.6.1.9), encoded by mma_1951 or mma_2672 or mma_1247 or MetaCyc_GJ8U_1271_MONOMER.
- 4-hydroxybenzoate + pyruvate <=> chorismate(2-) in the intracellular. chorismate pyruvate-lyase (4-hydroxybenzoate-forming) (EC 4.1.3.40), encoded by mma_2965 or MetaCyc_GJ8U_3010_MONOMER.
- chorismate(2-) <=> isochorismate(2-) in the intracellular. chorismate hydroxymutase (EC 5.4.4.2, 5.4.99.6), encoded by MetaCyc_GJ8U_236_MONOMER.
- H(+) + diphosphate(3-) + 4-Hydroxy-3-polyprenylbenzoate <=> 4-hydroxybenzoate + all-trans-Polyprenyl diphosphate in the intracellular. Polyisopentenylpyrolinate:4-hydroxybenzoate nonaprenyltransferase (EC 2.5.1.-, 2.5.1.39), encoded by mma_0347.
- 4-hydroxybenzoate + all-trans-Octaprenyl diphosphate <=> diphosphate(3-) + 4-hydroxy-3-octaprenylbenzoate in the intracellular. all-trans-octaprenyl-diphosphate:4-hydroxybenzoate 3-octaprenyltransferase (EC 2.5.1.-, 2.5.1.39), encoded by mma_0347 or MetaCyc_GJ8U_354_MONOMER.